Glycolysis/ Gluconeogenesis in Acinetobacter baumannii strain 470.2122
Subsystem of iCN718 strain model 470.2122, a genome-scale metabolic model of Acinetobacter baumannii strain 470.2122. It holds 17 reactions and 30 genes.

1. Aldose 1-epimerase (glucose) (GALM1)
   D-Glucose (glc__bD_c) <=> D-Glucose (glc__D_c)  (cytosol)
   Genes: ABAYE2829

2. Phosphoglucomutase (PGMT), EC 5.4.2.2, 5.4.2.5, 5.4.2.8
   D-Glucose 1-phosphate <=> D-Glucose 6-phosphate  (cytosol)
   Genes: ABAYE2928 or ABAYE3800

3. Glucose 6 phosphate isomerase (G6PI), EC 5.1.3.15, 5.3.1.9
   D-Glucose 6-phosphate <=> Beta D glucose 6 phosphate C6H11O9P  (cytosol)
   Genes: ABAYE3801

4. Glucose 6 phosphate isomerase (G6PI3), EC 5.3.1.9
   Beta D glucose 6 phosphate C6H11O9P <=> D-Fructose 6-phosphate  (cytosol)
   Genes: ABAYE3801

5. Glucose-6-phosphate isomerase (PGI), EC 5.3.1.9
   D-Glucose 6-phosphate <=> D-Fructose 6-phosphate  (cytosol)
   Genes: ABAYE3801

6. Fructose-bisphosphatase (FBP), EC 3.1.3.11
   D-Fructose 1,6-bisphosphate + H2O => D-Fructose 6-phosphate + Phosphate  (cytosol)
   Genes: ABAYE0899

7. Fructose-bisphosphate aldolase (FBA), EC 4.1.2.13
   D-Fructose 1,6-bisphosphate <=> Dihydroxyacetone phosphate + Glyceraldehyde 3-phosphate  (cytosol)
   Genes: ABAYE2088

8. Triose-phosphate isomerase (TPI), EC 5.3.1.1
   Dihydroxyacetone phosphate <=> Glyceraldehyde 3-phosphate  (cytosol)
   Genes: ABAYE3443

9. Glyceraldehyde-3-phosphate dehydrogenase (GAPD), EC 1.2.1.12, 1.2.1.59
   Glyceraldehyde 3-phosphate + NAD+ + Phosphate <=> 3-Phospho-D-glyceroyl phosphate + H+ + NADH  (cytosol)
   Genes: ABAYE0958

10. Phosphoglycerate kinase (PGK), EC 2.7.2.3
   3-Phospho-D-glycerate + ATP C10H12N5O13P3 <=> 3-Phospho-D-glyceroyl phosphate + ADP C10H12N5O10P2  (cytosol)
   Genes: ABAYE2090

11. Phosphoglycerate mutase (PGM), EC 5.4.2.1, 5.4.2.11, 5.4.2.12
   D-Glycerate 2-phosphate <=> 3-Phospho-D-glycerate  (cytosol)
   Genes: ABAYE3537

12. Enolase (ENO), EC 4.2.1.11
   D-Glycerate 2-phosphate <=> H2O + Phosphoenolpyruvate  (cytosol)
   Genes: ABAYE1669

13. Alcohol dehydrogenase (ethanol) (ALCD2x), EC 1.1.1.1, 1.1.1.71
   Ethanol + NAD+ <=> Acetaldehyde + H+ + NADH  (cytosol)
   Genes: ABAYE0763 or ABAYE1463 or ABAYE1522 or ABAYE1861 or p2ABAYE0004 or p3ABAYE0020 or p3ABAYE0024

14. Aldehyde dehydrogenase (acetaldehyde, NAD) (ALDD2x), EC 1.2.1.3, 1.2.1.5
   Acetaldehyde + H2O + NAD+ => Acetate + 2 H+ + NADH  (cytosol)
   Genes: ABAYE1028 or ABAYE1460 or ABAYE2333 or ABAYE2837

15. Acetyl-CoA synthetase (ACS), EC 6.2.1.1
   Acetate + ATP C10H12N5O13P3 + CoA <=> Acetyl-CoA + AMP C10H12N5O7P + Diphosphate  (cytosol)
   Genes: ABAYE0179 or ABAYE1413 or ABAYE3766

16. Pyruvate dehydrogenase (dihydrolipoamide) reversible (PDHbr), EC 2.3.1.12, 2.3.1.168
   S-Acetyldihydrolipoamide + CoA <=> Acetyl-CoA + Dihydrolipoamide C8H17NOS2  (cytosol)
   Genes: ABAYE0158 or ABAYE1946

17. Pyruvate dehydrogenase (dihydrolipoamide dehydrogenase) reversible (PDHcr), EC 1.8.1, 1.8.1.4
   Dihydrolipoamide C8H17NOS2 + NAD+ => H+ + Lipoamide C8H15NOS2 + NADH  (cytosol)
   Genes: ABAYE0505 or ABAYE0782 or ABAYE1945

Genes: ABAYE2829, ABAYE3801, ABAYE2928, ABAYE3800, ABAYE0899, ABAYE2088, ABAYE3443, ABAYE0958, ABAYE2090, ABAYE3537, ABAYE1669, ABAYE0179, ABAYE1413, ABAYE3766, ABAYE1028, ABAYE1460, ABAYE2333, ABAYE2837, ABAYE0763, ABAYE1463, ABAYE1522, ABAYE1861, p2ABAYE0004, p3ABAYE0020, p3ABAYE0024, ABAYE0158, ABAYE1946, ABAYE0505, ABAYE0782, ABAYE1945